Fatty acid synthesis in an organism or community that the file does not name
Subsystem of lane122s000521_bin.2.p (franciscozorrilla/soil_auxo), a genome-scale metabolic model of an organism or community that the file does not name. It holds 4 reactions and 8 genes.
The model file names no subsystems; reactions are grouped by the subsystem or pathway that their identifiers have in BiGG, VMH, KEGG or MetaCyc, so a group may be only a fragment of its pathway.

1. Fatty acid biosynthesis (n-C14:1)
   Dodecanoyl-ACP (n-C12:0ACP) + 2 H+ + Malonyl-[acyl-carrier protein] + NADPH -> Acyl carrier protein + CO2 + H2O + NADP+ + Cis-tetradec-7-enoyl-[acyl-carrier protein] (n-C14:1)  (cytosol)
   Genes: (NODE_1_length_999778_cov_11_915455_640 and NODE_4_length_347019_cov_11_498882_84 and NODE_6_length_288160_cov_12_578424_103) or (NODE_3_length_467404_cov_12_136510_156 and NODE_4_length_347019_cov_11_498882_84 and NODE_6_length_288160_cov_12_578424_103)

2. B-ketoacyl synthetase (octadecanoate), EC 2.3.1.41
   Acetyl-CoA + 23 H+ + 8 Malonyl CoA + 16 NADPH -> 8 CO2 + 9 CoA + 7 H2O + 16 NADP+ + Octadecanoate (n-C18:0)  (cytosol)
   Genes: (NODE_1_length_999778_cov_11_915455_540 and NODE_1_length_999778_cov_11_915455_542 and NODE_1_length_999778_cov_11_915455_904) or (NODE_1_length_999778_cov_11_915455_540 and NODE_1_length_999778_cov_11_915455_542 and NODE_5_length_289795_cov_10_840155_139)

3. B-ketoacyl synthetase (n-C18:1)
   Acetyl-CoA + 22 H+ + 8 Malonyl CoA + 15 NADPH -> 8 CO2 + 9 CoA + 7 H2O + 15 NADP+ + Octadecenoate (n-C18:1)  (cytosol)
   Genes: (NODE_1_length_999778_cov_11_915455_540 and NODE_1_length_999778_cov_11_915455_542 and NODE_1_length_999778_cov_11_915455_904) or (NODE_1_length_999778_cov_11_915455_540 and NODE_1_length_999778_cov_11_915455_542 and NODE_5_length_289795_cov_10_840155_139)

4. B-ketoacyl synthetase (n-C16:1)
   Acetyl-CoA + 19 H+ + 7 Malonyl CoA + 13 NADPH -> 7 CO2 + 8 CoA + 6 H2O + Hexadecenoate (n-C16:1) + 13 NADP+  (cytosol)
   Genes: (NODE_1_length_999778_cov_11_915455_540 and NODE_1_length_999778_cov_11_915455_542 and NODE_1_length_999778_cov_11_915455_904) or (NODE_1_length_999778_cov_11_915455_540 and NODE_1_length_999778_cov_11_915455_542 and NODE_5_length_289795_cov_10_840155_139)

Genes: NODE_1_length_999778_cov_11_915455_640, NODE_4_length_347019_cov_11_498882_84, NODE_6_length_288160_cov_12_578424_103, NODE_3_length_467404_cov_12_136510_156, NODE_1_length_999778_cov_11_915455_540, NODE_1_length_999778_cov_11_915455_542, NODE_1_length_999778_cov_11_915455_904, NODE_5_length_289795_cov_10_840155_139